One subsystem of Roseibacterium-elongatum (paromita98/RECONSTRUCTION-OF-GENOME-SCALE-METABOLIC-MODEL), a genome-scale metabolic model of Roseicyclus elongatus: 13 reactions and 3 genes.

reaction | equation | compartment | EC | gene rule | PMID
Adenosine:phosphate alpha-D-ribosyltransferase | Phosphate + Adenosine <=> Adenine + Ribose 1-phosphate | cytosol | 2.4.2.1 | NZ_CP004372_1_1656373_1657062 | -
Deoxyadenosine:orthophosphate ribosyltransferase | Phosphate + Deoxyadenosine <=> Adenine + deoxyribose-1-phosphate | cytosol | 2.4.2.1 | NZ_CP004372_1_1656373_1657062 | -
Deoxyguanosine:orthophosphate ribosyltransferase | Phosphate + Deoxyguanosine <=> Guanine + deoxyribose-1-phosphate | cytosol | 2.4.2.2, 2.4.2.4 | NZ_CP004372_1_1656373_1657062 or NZ_CP004372_1_3514472_3513186 | -
GMP:diphosphate 5-phospho-alpha-D-ribosyltransferase | PRPP + Guanine => PPi + H+ + GMP | cytosol | 2.4.2.7 | NZ_CP004372_1_111030_111539 | -
guanosine:phosphate alpha-D-ribosyltransferase | Phosphate + Guanosine <=> Ribose 1-phosphate + Guanine | cytosol | 2.4.2.1 | NZ_CP004372_1_1656373_1657062 | -
inosine:phosphate alpha-D-ribosyltransferase | Phosphate + Inosine <=> Ribose 1-phosphate + HYXN | cytosol | 2.4.2.1 | NZ_CP004372_1_1656373_1657062 | -
Deoxyinosine:orthophosphate ribosyltransferase | Phosphate + Deoxyinosine <=> HYXN + deoxyribose-1-phosphate | cytosol | 2.4.2.2, 2.4.2.4 | NZ_CP004372_1_1656373_1657062 or NZ_CP004372_1_3514472_3513186 | -
deoxyuridine:orthophosphate 2-deoxy-D-ribosyltransferase | Phosphate + Deoxyuridine <=> Uracil + deoxyribose-1-phosphate | cytosol | 2.4.2.2, 2.4.2.4 | NZ_CP004372_1_1656373_1657062 or NZ_CP004372_1_3514472_3513186 | -
purine-nucleoside:phosphate ribosyltransferase | Phosphate + Nebularine <=> Ribose 1-phosphate + Purine | cytosol | 2.4.2.1 | NZ_CP004372_1_1656373_1657062 | -
N-Ribosylnicotinamide:orthophosphate ribosyltransferase | Phosphate + N-Ribosylnicotinamide => H+ + Nicotinamide + Ribose 1-phosphate | cytosol | 2.4.2.1 | NZ_CP004372_1_1656373_1657062 | -
Nicotinate D-ribonucleoside:orthophosphate ribosyltransferase | Phosphate + Nicotinate D-ribonucleoside => H+ + Ribose 1-phosphate + Niacin | cytosol | 2.4.2.1 | NZ_CP004372_1_1656373_1657062 | -
Xanthosine:orthophosphate ribosyltransferase | Phosphate + Xanthosine => Ribose 1-phosphate + XAN | cytosol | 2.4.2.1 | NZ_CP004372_1_1656373_1657062 | -
XMP:pyrophosphate phosphoribosyltransferase | PRPP + XAN => PPi + H+ + XMP | cytosol | 2.4.2.8 | - | -

Subsystem: xanthine and xanthosine salvage